Vitamin B6 metabolism in Ligilactobacillus saerimneri 30a
Subsystem of Lactobacillus saerimneri 30a (Tjmoutinho/Lactobacillus), a genome-scale metabolic model of Ligilactobacillus saerimneri 30a. It holds 6 reactions and 4 genes.
The model file names no subsystems; reactions are grouped by the subsystem or pathway that their identifiers have in BiGG, VMH, KEGG or MetaCyc, so a group may be only a fragment of its pathway.

1. D-erythrose 4-phosphate:NAD+ oxidoreductase (rxn01331_c), EC 1.2.1.72
   H2O + NAD + D-Erythrose4-phosphate => NADH + 2 H+ + 4-Phosphoerythronate  (cytosol)
   Genes: 1227363_._6_._peg_._672

2. ATP:pyridoxal 5'-phosphotransferase (rxn00124_c), EC 2.7.1.35
   ATP + Pyridoxal <=> ADP + Pyridoxal phosphate + H+  (cytosol)
   Genes: 1227363_._6_._peg_._773 or 1227363_._6_._peg_._509

3. O-Phospho-4-hydroxy-L-threonine phospho-lyase (adding water) (rxn03446_c), EC 4.2.3.1
   H2O + 4-(Phosphonooxy)-threonine => Phosphate + 4-Hydroxy-L-threonine  (cytosol)
   Genes: 1227363_._6_._peg_._511

4. ATP:pyridoxine 5'-phosphotransferase (rxn01396_c), EC 2.7.1.-, 2.7.1.35
   ATP + Pyridoxol <=> ADP + H+ + Pyridoxine phosphate  (cytosol)
   Genes: 1227363_._6_._peg_._773 or 1227363_._6_._peg_._509

5. ATP:pyridoxal 5'-phosphotransferase (rxn01807_c), EC 2.7.1.35
   ATP + PM <=> ADP + H+ + Pyridoxamine phosphate  (cytosol)
   Genes: 1227363_._6_._peg_._773 or 1227363_._6_._peg_._509

6. Pyridoxal 5-phosphate synthase (rxn05144_c)
   L-Glutamine + Glyceraldehyde3-phosphate + D-Ribulose5-phosphate => 3 H2O + Phosphate + Pyridoxal phosphate + L-Glutamate + H+  (cytosol)